Glycolysis / Gluconeogenesis in an organism or community that the file does not name
Subsystem of lane122s000532_bin.1.p (franciscozorrilla/soil_auxo), a genome-scale metabolic model of an organism or community that the file does not name. It holds 19 reactions and 30 genes.
The model file names no subsystems; reactions are grouped by the subsystem or pathway that their identifiers have in BiGG, VMH, KEGG or MetaCyc, so a group may be only a fragment of its pathway.

1. Alcohol dehydrogenase (ethanol, NADP), EC 1.1.1.1, 1.1.1.184, 1.1.1.2, 1.1.1.21, 1.1.1.71
   Ethanol + NADP+ <-> Acetaldehyde + H+ + NADPH  (cytosol)
   Genes: NODE_1_length_1542392_cov_147_430823_1185
   KEGG R00746; MetaNetX MNXR95726

2. Enolase, EC 4.2.1.11
   D-Glycerate 2-phosphate <-> H2O + Phosphoenolpyruvate  (cytosol)
   Genes: NODE_8_length_141455_cov_162_259623_80
   Rhea 10164, 10165; KEGG R00658; MetaNetX MNXR97932

3. Pyruvate kinase, EC 2.7.1.40
   ADP + H+ + Phosphoenolpyruvate -> ATP + Pyruvate  (cytosol)
   Genes: NODE_1_length_1542392_cov_147_430823_1553 or NODE_1_length_1542392_cov_147_430823_310
   Rhea 18157, 18158; KEGG R00200; MetaNetX MNXR103371

4. L-lactate dehydrogenase, EC 1.1.1.27
   L-Lactate + NAD+ <-> H+ + NADH + Pyruvate  (cytosol)
   Genes: NODE_2_length_1413223_cov_135_813849_983
   Rhea 23444, 23445; KEGG R00703; MetaNetX MNXR101040

5. Pyruvate dehydrogenase, EC 1.2.1.51, 1.2.4.1, 1.8.1.4, 2.3.1.12
   CoA + NAD+ + Pyruvate -> Acetyl-CoA + CO2 + NADH  (cytosol)
   Genes: NODE_1_length_1542392_cov_147_430823_915 and NODE_1_length_1542392_cov_147_430823_916 and NODE_1_length_1542392_cov_147_430823_917 and NODE_1_length_1542392_cov_147_430823_918
   Rhea 28042, 28043; KEGG R00209; MetaNetX MNXR102425

6. Phosphoenolpyruvate synthase, EC 2.7.9.2
   ATP + H2O + Pyruvate -> AMP + 2 H+ + Phosphoenolpyruvate + Phosphate  (cytosol)
   Genes: NODE_3_length_604838_cov_116_876490_615
   Rhea 11364, 11365; KEGG R00199; MetaNetX MNXR103140

7. Glycine-cleavage complex, EC 1.8.1.4
   Dihydrolipolprotein H2S2X + NAD+ -> H+ + Lipoylprotein S2X + NADH  (cytosol)
   Genes: NODE_1_length_1542392_cov_147_430823_655
   KEGG R03815; MetaNetX MNXR100069

8. Glucose-1-phosphate adenylyltransferase, EC 2.7.7.27
   ATP + D-Glucose 1-phosphate + H+ -> ADPglucose + Diphosphate  (cytosol)
   Genes: NODE_1_length_1542392_cov_147_430823_35 or NODE_1_length_1542392_cov_147_430823_36
   Rhea 12120, 12121; KEGG R00948; MetaNetX MNXR100243

9. Phosphoglycerate mutase, EC 5.4.2.1, 5.4.2.11, 5.4.2.12
   D-Glycerate 2-phosphate <-> 3-Phospho-D-glycerate  (cytosol)
   Genes: NODE_1_length_1542392_cov_147_430823_1409 or NODE_2_length_1413223_cov_135_813849_1097 or NODE_3_length_604838_cov_116_876490_32 or NODE_8_length_141455_cov_162_259623_81
   Rhea 15901, 15902; KEGG R01518; MetaNetX MNXR102547

10. Phosphoglycerate kinase, EC 2.7.2.3
   3-Phospho-D-glycerate + ATP <-> 3-Phospho-D-glyceroyl phosphate + ADP  (cytosol)
   Genes: NODE_8_length_141455_cov_162_259623_83
   Rhea 14801, 14802; KEGG R01512; MetaNetX MNXR102538

11. Glyceraldehyde-3-phosphate dehydrogenase, EC 1.2.1.12, 1.2.1.59
   Glyceraldehyde 3-phosphate + NAD+ + Phosphate <-> 3-Phospho-D-glyceroyl phosphate + H+ + NADH  (cytosol)
   Genes: NODE_8_length_141455_cov_162_259623_84
   Rhea 10300, 10301; KEGG R01061; MetaNetX MNXR100040

12. Glyceraldehyde-3-phosphate dehydrogenase (NAD(P)+) (phosphorylating), EC 1.2.1.13, 1.2.1.59
   3-Phospho-D-glyceroyl phosphate + H+ + NADPH -> Glyceraldehyde 3-phosphate + NADP+ + Phosphate  (cytosol)
   Genes: NODE_1_length_1542392_cov_147_430823_325
   Rhea 10296, 10297; KEGG R01063; MetaNetX MNXR100041

13. Fructose-bisphosphate aldolase, EC 4.1.2.13
   D-Fructose 1,6-bisphosphate <-> Dihydroxyacetone phosphate + Glyceraldehyde 3-phosphate  (cytosol)
   Genes: NODE_3_length_604838_cov_116_876490_507 or NODE_4_length_390096_cov_162_511842_222
   Rhea 14729, 14730; KEGG R01068; MetaNetX MNXR99459

14. Triose-phosphate isomerase, EC 5.3.1.1
   Dihydroxyacetone phosphate <-> Glyceraldehyde 3-phosphate  (cytosol)
   Genes: NODE_8_length_141455_cov_162_259623_82
   Rhea 18585, 18586; KEGG R01015; MetaNetX MNXR104918

15. Fructose-bisphosphatase, EC 3.1.3.11
   D-Fructose 1,6-bisphosphate + H2O -> D-Fructose 6-phosphate + Phosphate  (cytosol)
   Genes: NODE_4_length_390096_cov_162_511842_225
   Rhea 11064, 11065; MetaNetX MNXR99465

16. Phosphofructokinase, EC 2.7.1.11
   ATP + D-Fructose 6-phosphate -> ADP + D-Fructose 1,6-bisphosphate + H+  (cytosol)
   Genes: NODE_1_length_1542392_cov_147_430823_309
   Rhea 16109, 16110; MetaNetX MNXR102507

17. Glucose-6-phosphate isomerase, EC 5.3.1.9
   D-Glucose 6-phosphate <-> D-Fructose 6-phosphate  (cytosol)
   Genes: NODE_2_length_1413223_cov_135_813849_4
   MetaNetX MNXR102535

18. Glucose-6-phosphate phosphatase, EC 3.1.3.58, 3.1.3.9
   D-Glucose 6-phosphate + H2O -> D-Glucose + Phosphate  (cytosol)
   Genes: NODE_1_length_1542392_cov_147_430823_834 or NODE_4_length_390096_cov_162_511842_69
   Rhea 16689, 16690; KEGG R00303; MetaNetX MNXR99912

19. Hexokinase (D-glucose:ATP), EC 2.7.1.1, 2.7.1.2
   ATP + D-Glucose -> ADP + D-Glucose 6-phosphate + H+  (cytosol)
   Genes: NODE_10_length_79494_cov_158_180390_2 or NODE_1_length_1542392_cov_147_430823_618
   Rhea 17825, 17826; KEGG R00299; MetaNetX MNXR100612

Genes: NODE_1_length_1542392_cov_147_430823_1185, NODE_8_length_141455_cov_162_259623_80, NODE_3_length_604838_cov_116_876490_507, NODE_4_length_390096_cov_162_511842_222, NODE_4_length_390096_cov_162_511842_225, NODE_1_length_1542392_cov_147_430823_834, NODE_4_length_390096_cov_162_511842_69, NODE_8_length_141455_cov_162_259623_84, NODE_1_length_1542392_cov_147_430823_325, NODE_1_length_1542392_cov_147_430823_655, NODE_1_length_1542392_cov_147_430823_35, NODE_1_length_1542392_cov_147_430823_36, NODE_10_length_79494_cov_158_180390_2, NODE_1_length_1542392_cov_147_430823_618, NODE_2_length_1413223_cov_135_813849_983, NODE_1_length_1542392_cov_147_430823_915, NODE_1_length_1542392_cov_147_430823_916, NODE_1_length_1542392_cov_147_430823_917, NODE_1_length_1542392_cov_147_430823_918, NODE_1_length_1542392_cov_147_430823_309, NODE_2_length_1413223_cov_135_813849_4, NODE_8_length_141455_cov_162_259623_83, NODE_1_length_1542392_cov_147_430823_1409, NODE_2_length_1413223_cov_135_813849_1097, NODE_3_length_604838_cov_116_876490_32, NODE_8_length_141455_cov_162_259623_81, NODE_3_length_604838_cov_116_876490_615, NODE_1_length_1542392_cov_147_430823_1553, NODE_1_length_1542392_cov_147_430823_310, NODE_8_length_141455_cov_162_259623_82